D-Glutamine and D-glutamate metabolism in Coprobacter secundus == Gabonia massiliensis (metagenomic species pangenome msp_0198)
Subsystem of Gut microbiome atlas model msp_0198, a genome-scale metabolic model of Coprobacter secundus == Gabonia massiliensis (metagenomic species pangenome msp_0198). It holds 4 reactions.
The model file names no subsystems; reactions are grouped by the subsystem or pathway that their identifiers have in BiGG, VMH, KEGG or MetaCyc, so a group may be only a fragment of its pathway.

reaction | equation | compartment | EC | gene rule | PMID
rxn00193: L-Glutamate racemase | L-Glutamate ⇌ D-Glutamate | cytosol | 5.1.1.3 | - | -
rxn02008: UDP-N-acetylmuramoyl-L-alanine:D-glutamate ligase(ADP-forming) | ATP + D-Glutamate + UDP-N-acetylmuramoyl-L-alanine → ADP + Phosphate + H+ + UDP-N-acetylmuramoyl-L-alanyl-D-glutamate | cytosol | 6.3.2.9 | - | -
rxn01153: D-Glutamine amidohydrolase | H2O + D-Glutamine → NH3 + D-Glutamate | cytosol | 3.5.1.2, 3.5.1.35, 3.5.1.38 | - | -
rxn02286: UDP-N-acetylmuramate:L-alanine ligase (ADP-forming) | ATP + L-Alanine + UDP-MurNAc → ADP + Phosphate + H+ + UDP-N-acetylmuramoyl-L-alanine | cytosol | 6.3.2.8 | - | -